LF_bin_3_pep (JianfengLiu1/Biohydrogen_GEMs_iMeta): Nitrogen metabolism
Organism: an organism or community that the file does not name
3 reactions and 2 genes.
The model file names no subsystems; reactions are grouped by the subsystem or pathway that their identifiers have in BiGG, VMH, KEGG or MetaCyc, so a group may be only a fragment of its pathway.

- ATP + CO2 + Ammonium <-> ADP + Carbamoyl phosphate + 2 H+ in the cytosol. Carbamate kinase (EC 2.7.2.2), encoded by LF_bin_3_GM001680.
- CO2 + 5,10-Methylenetetrahydrofolate + Nicotinamide adenine dinucleotide - reduced + Ammonium -> Glycine + Nicotinamide adenine dinucleotide + 5,6,7,8-Tetrahydrofolate in the cytosol. Glycine cleavage system, cytosol (EC 1.4.4.2, 1.8.1.4, 2.1.2.10), encoded by LF_bin_3_GM001094.
- 2 H+ [periplasm] + 3 Menaquinol 8 [cytosol] + Nitrite [periplasm] -> 2 H2O [periplasm] + 3 Menaquinone 8 [cytosol] + Ammonium [periplasm]. Nitrite Reductase (Menaquinole-8, periplasm), no gene assigned.